Human_S_4_DEF (opencobra/cobratoolbox): Taurine and hypotaurine metabolism
Organism: Homo sapiens
7 reactions.

reaction | equation | compartment | EC | gene rule | PMID
CYSAMO: Cysteamine oxygenase | Cysteamine + O2 -> 2 H+ + Hypotaurine; 2-Aminoethanesulfinic acid | cytosol | 1.13.11.19 | - | -
HYPTROX: Hypotaurine oxidase | 2 H+ + 2 Hypotaurine; 2-Aminoethanesulfinic acid + O2 -> 2 Taurine | cytosol | - | - | -
TAURtcx: Taurine transport (sodium symport) (cytosol to peroxisome) | Sodium [cytosol] + Taurine [cytosol] <-> Sodium [peroxisome] + Taurine [peroxisome] | several | - | - | -
CYSO: Cysteine oxidase | cys-L(c) + O2 -> 3-Sulfino-L-alanine + 2 H+ | cytosol | 1.13.11.20 | - | -
3SALACBOXL: 3-Sulfino-L-alanine carboxy-lyase | 3-Sulfino-L-alanine + H+ -> CO2 + Hypotaurine; 2-Aminoethanesulfinic acid | cytosol | 4.1.1.29 | - | -
3SALAOX: Cysteinesulfinic acid oxidase | 2 3-Sulfino-L-alanine + 2 H+ + O2 -> 2 L-Cysteate | cytosol | - | - | -
LCYSTCBOXL: 3-Sulfoalanine carboxy-lyase | L-Cysteate + H+ -> CO2 + Taurine | cytosol | 4.1.1.15, 4.1.1.29 | - | -